blankName (saracardoso/Metabolic_Models): Leukotriene metabolism (part 2 of 2)
Organism: Homo sapiens
169 reactions and 205 genes.

84. MAR01161, EC 1.3.3.6
   5-oxo-12(R)-hydroxy-eicosa-(8E,10E,14Z)-trienoyl-CoA + O2 -> 5-oxo-12(R)-hydroxy-eicosa-(2E,8E,10E,14Z)-tetraenoyl-CoA + H2O2  (mitochondria)
   Genes: ACOX3 or ACOX1
   Evidence: PMID 7649996

85. MAR01163, EC 4.2.1.17
   5-oxo-12(R)-hydroxy-eicosa-(2E,8E,10E,14Z)-tetraenoyl-CoA + H2O -> 3(S),12(R)-dihydroxy-5-oxo-eicosa-(8E,10E,14Z)-trienoyl-CoA  (mitochondria)
   Genes: HADHA and EHHADH and ECHS1
   Evidence: PMID 7649996

86. MAR01165, EC 1.1.1.35, 1.1.1.211
   3(S),12(R)-dihydroxy-5-oxo-eicosa-(8E,10E,14Z)-trienoyl-CoA + NAD+ -> 3,5-dioxo-12(R)-hydroxy-eicosa-(8E,10E,14Z)-trienoyl-CoA + H+ + NADH  (mitochondria)
   Genes: HSD17B10 and HADHA and HADH
   Evidence: PMID 7649996

87. MAR01167, EC 2.3.1.16, 1.1.1.211
   3,5-dioxo-12(R)-hydroxy-eicosa-(8E,10E,14Z)-trienoyl-CoA + CoA -> 3-oxo-10(R)-hydroxy-octadeca-(6E,8E,12Z)-trienoyl-CoA + acetyl-CoA  (mitochondria)
   Genes: HADHA and HADHB and ACAA2
   Evidence: PMID 7649996

88. MAR01170, EC 3.1.2.2
   3-oxo-10(R)-hydroxy-octadeca-(6E,8E,12Z)-trienoyl-CoA + H2O -> 3-oxo-10(R)-hydroxy-octadeca-(6E,8E,12Z)-trienoate + CoA + H+  (mitochondria)
   Genes: ACOT7 or ACOT2 or BAAT or ACOT4 or ACOT1 or ACOT6
   Evidence: PMID 11673457

89. MAR01162, EC 1.3.3.6
   5-oxo-12(R)-hydroxy-eicosa-(8E,10E,14Z)-trienoyl-CoA + O2 -> 5-oxo-12(R)-hydroxy-eicosa-(2E,8E,10E,14Z)-tetraenoyl-CoA + H2O2  (peroxisome)
   Genes: ACOX3 or ACOX1
   Evidence: PMID 7649996

90. MAR01164, EC 4.2.1.17
   5-oxo-12(R)-hydroxy-eicosa-(2E,8E,10E,14Z)-tetraenoyl-CoA + H2O -> 3(S),12(R)-dihydroxy-5-oxo-eicosa-(8E,10E,14Z)-trienoyl-CoA  (peroxisome)
   Genes: HADHA and EHHADH and ECI1 and ECI2
   Evidence: PMID 7649996

91. MAR01166, EC 1.1.1.35, 1.1.1.211
   3(S),12(R)-dihydroxy-5-oxo-eicosa-(8E,10E,14Z)-trienoyl-CoA + NAD+ -> 3,5-dioxo-12(R)-hydroxy-eicosa-(8E,10E,14Z)-trienoyl-CoA + H+ + NADH  (peroxisome)
   Genes: ACAA1 and EHHADH and HSD17B4
   Evidence: PMID 7649996

92. MAR01168, EC 2.3.1.16
   3,5-dioxo-12(R)-hydroxy-eicosa-(8E,10E,14Z)-trienoyl-CoA + CoA -> 3-oxo-10(R)-hydroxy-octadeca-(6E,8E,12Z)-trienoyl-CoA + acetyl-CoA  (peroxisome)
   Genes: ACAA1 and MYO5B
   Evidence: PMID 7649996

93. MAR01171, EC 3.1.2.2
   3-oxo-10(R)-hydroxy-octadeca-(6E,8E,12Z)-trienoyl-CoA + H2O -> 3-oxo-10(R)-hydroxy-octadeca-(6E,8E,12Z)-trienoate + CoA + H+  (peroxisome)
   Genes: ACOT7 or ACOT2 or BAAT or ACOT4 or ACOT1 or ACOT6
   Evidence: PMID 11673457

94. MAR01186
   5-oxo-(6E)-12-epi-LTB4 <-> 5-oxo-12-HETE  (cytosol)
   Evidence: PMID 1326548, 7929234

95. MAR01190, EC 1.1.1.184
   5-oxo-(6E)-12-epi-LTB4 + H+ + NADPH <-> 6-trans-12-epi-LTB4 + NADP+  (cytosol)
   Genes: DHRS4 or CBR1 or CBR3
   Evidence: PMID 9694844

96. MAR01191, EC 1.1.1.184
   5-oxo-(6E)-12-epi-LTB4 + H+ + NADPH <-> 6-trans-12-epi-LTB4 + NADP+  (mitochondria)
   Genes: DHRS4 or CBR1 or CBR3
   Evidence: PMID 9694844

97. MAR01192, EC 1.1.1.184
   5-oxo-(6E)-12-epi-LTB4 + H+ + NADPH <-> 6-trans-12-epi-LTB4 + NADP+  (peroxisome)
   Genes: DHRS4 or CBR1 or CBR3
   Evidence: PMID 9694844

98. MAR01193, EC 1.14.14.1
   5-oxo-(6E)-12-epi-LTB4 + H+ + NADPH <-> 6,7-dihydro-5-oxo-12-epi-LTB4 + NADP+  (cytosol)
   Genes: CYP3A43 or CYP2D6 or CYP3A5 or CYP2C18 or CYP2E1 or CYP2J2 or CYP19A1 or CYP1B1 or CYP2C9 or CYP2C8 or CYP1A1 or CYP1A2 or CYP4B1 or CYP2U1 or CYP3A4 or CYP3A7 or CYP2C19 or CYP2S1 or CYP4F11 or CYP4Z1 or CYP4F12 or CYP4X1 or CYP4F8 or CYP2B6 or CYP2F1 or CYP2A13 or CYP2A7 or CYP2A6 or CYP3A7-CYP3A51P
   Evidence: PMID 9694844

99. MAR01197
   6,7-dihydro-12-epi-LTB4 + NADP+ <-> 6,7-dihydro-5-oxo-12-epi-LTB4 + H+ + NADPH  (cytosol)

100. MAR01200, EC 6.2.1.3
   5-oxo-12(S)-hydroxy-eicosa-(8E,10E,14Z)-trienoyl-CoA + AMP + PPi <-> 6,7-dihydro-5-oxo-12-epi-LTB4 + ATP + CoA  (cytosol)
   Genes: ACSL4 or ACSBG1 or ACSL3 or ACSBG2 or SLC27A2 or ACSL1 or ACSL6 or ACSL5 or MEIKIN
   Evidence: PMID 9784915

101. MAR01194, EC 1.14.14.1
   5-oxo-(6E)-12-epi-LTB4 + H+ + NADPH <-> 6,7-dihydro-5-oxo-12-epi-LTB4 + NADP+  (mitochondria)
   Genes: CYP3A43 or CYP2D6 or CYP3A5 or CYP2C18 or CYP2E1 or CYP2J2 or CYP19A1 or CYP1B1 or CYP2C9 or CYP2C8 or CYP1A1 or CYP1A2 or CYP4B1 or CYP2U1 or CYP3A4 or CYP3A7 or CYP2C19 or CYP2S1 or CYP4F11 or CYP4Z1 or CYP4F12 or CYP4X1 or CYP4F8 or CYP2B6 or CYP2F1 or CYP2A13 or CYP2A7 or CYP2A6 or CYP3A7-CYP3A51P
   Evidence: PMID 9694844

102. MAR01198
   6,7-dihydro-12-epi-LTB4 + NADP+ <-> 6,7-dihydro-5-oxo-12-epi-LTB4 + H+ + NADPH  (mitochondria)

103. MAR01201, EC 6.2.1.3
   5-oxo-12(S)-hydroxy-eicosa-(8E,10E,14Z)-trienoyl-CoA + AMP + PPi <-> 6,7-dihydro-5-oxo-12-epi-LTB4 + ATP + CoA  (mitochondria)
   Genes: ACSL4 or ACSBG1 or ACSL3 or ACSBG2 or SLC27A2 or ACSL1 or ACSL6 or ACSL5 or MEIKIN
   Evidence: PMID 9784915

104. MAR01195, EC 1.14.14.1
   5-oxo-(6E)-12-epi-LTB4 + H+ + NADPH <-> 6,7-dihydro-5-oxo-12-epi-LTB4 + NADP+  (endoplasmic reticulum)
   Genes: CYP3A43 or CYP2D6 or CYP3A5 or CYP2C18 or CYP2E1 or CYP2J2 or CYP19A1 or CYP1B1 or CYP2C9 or CYP2C8 or CYP1A1 or CYP1A2 or CYP4B1 or CYP2U1 or CYP3A4 or CYP3A7 or CYP2C19 or CYP2S1 or CYP4F11 or CYP4Z1 or CYP4F12 or CYP4X1 or CYP4F8 or CYP2B6 or CYP2F1 or CYP2A13 or CYP2A7 or CYP2A6 or CYP3A7-CYP3A51P
   Evidence: PMID 9694844

105. MAR01202, EC 6.2.1.3
   5-oxo-12(S)-hydroxy-eicosa-(8E,10E,14Z)-trienoyl-CoA + AMP + PPi <-> 6,7-dihydro-5-oxo-12-epi-LTB4 + ATP + CoA  (endoplasmic reticulum)
   Genes: ACSL4 or ACSBG1 or ACSL3 or ACSBG2 or SLC27A2 or ACSL1 or ACSL6 or ACSL5 or MEIKIN
   Evidence: PMID 9784915

106. MAR01196, EC 1.14.14.1
   5-oxo-(6E)-12-epi-LTB4 + H+ + NADPH <-> 6,7-dihydro-5-oxo-12-epi-LTB4 + NADP+  (peroxisome)
   Genes: CYP3A43 or CYP2D6 or CYP3A5 or CYP2C18 or CYP2E1 or CYP2J2 or CYP19A1 or CYP1B1 or CYP2C9 or CYP2C8 or CYP1A1 or CYP1A2 or CYP4B1 or CYP2U1 or CYP3A4 or CYP3A7 or CYP2C19 or CYP2S1 or CYP4F11 or CYP4Z1 or CYP4F12 or CYP4X1 or CYP4F8 or CYP2B6 or CYP2F1 or CYP2A13 or CYP2A7 or CYP2A6 or CYP3A7-CYP3A51P
   Evidence: PMID 9694844

107. MAR01199
   6,7-dihydro-12-epi-LTB4 + NADP+ <-> 6,7-dihydro-5-oxo-12-epi-LTB4 + H+ + NADPH  (peroxisome)

108. MAR01203, EC 6.2.1.3
   5-oxo-12(S)-hydroxy-eicosa-(8E,10E,14Z)-trienoyl-CoA + AMP + PPi <-> 6,7-dihydro-5-oxo-12-epi-LTB4 + ATP + CoA  (peroxisome)
   Genes: ACSL4 or ACSBG1 or ACSL3 or ACSBG2 or SLC27A2 or ACSL1 or ACSL6 or ACSL5 or MEIKIN
   Evidence: PMID 9784915

109. MAR01204, EC 1.3.3.6
   5-oxo-12(S)-hydroxy-eicosa-(8E,10E,14Z)-trienoyl-CoA + O2 -> 5-oxo-12(S)-hydroxy-eicosa-(2E,8E,10E,14Z)-tetraenoyl-CoA + H2O2  (mitochondria)
   Genes: ACOX3 or ACOX1
   Evidence: PMID 7649996

110. MAR01206, EC 4.2.1.17
   5-oxo-12(S)-hydroxy-eicosa-(2E,8E,10E,14Z)-tetraenoyl-CoA + H2O -> 3(S),12(S)-dihydroxy-5-oxo-eicosa-(8E,10E,14Z)-trienoyl-CoA  (mitochondria)
   Genes: HADHA and EHHADH and ECHS1
   Evidence: PMID 7649996

111. MAR01208, EC 1.1.1.35, 1.1.1.211
   3(S),12(S)-dihydroxy-5-oxo-eicosa-(8E,10E,14Z)-trienoyl-CoA + NAD+ -> 3,5-dioxo-12(S)-hydroxy-eicosa-(8E,10E,14Z)-trienoyl-CoA + H+ + NADH  (mitochondria)
   Genes: HSD17B10 and HADHA and HADH
   Evidence: PMID 7649996

112. MAR01210, EC 2.3.1.16, 1.1.1.211
   3,5-dioxo-12(S)-hydroxy-eicosa-(8E,10E,14Z)-trienoyl-CoA + CoA -> 3-oxo-10(S)-hydroxy-octadeca-(6E,8E,12Z)-trienoyl-CoA + acetyl-CoA  (mitochondria)
   Genes: HADHA and HADHB and ACAA2
   Evidence: PMID 7649996

113. MAR01212, EC 3.1.2.2
   3-oxo-10(S)-hydroxy-octadeca-(6E,8E,12Z)-trienoyl-CoA + H2O -> 3-oxo-10(S)-hydroxy-octadeca-(6E,8E,12Z)-trienoate + CoA + H+  (mitochondria)
   Genes: ACOT7 or ACOT2 or BAAT or ACOT4 or ACOT1 or ACOT6
   Evidence: PMID 11673457

114. MAR01205, EC 1.3.3.6
   5-oxo-12(S)-hydroxy-eicosa-(8E,10E,14Z)-trienoyl-CoA + O2 -> 5-oxo-12(S)-hydroxy-eicosa-(2E,8E,10E,14Z)-tetraenoyl-CoA + H2O2  (peroxisome)
   Genes: ACOX3 or ACOX1
   Evidence: PMID 7649996

115. MAR01207, EC 4.2.1.17
   5-oxo-12(S)-hydroxy-eicosa-(2E,8E,10E,14Z)-tetraenoyl-CoA + H2O -> 3(S),12(S)-dihydroxy-5-oxo-eicosa-(8E,10E,14Z)-trienoyl-CoA  (peroxisome)
   Genes: HADHA and EHHADH and ECI1 and ECI2
   Evidence: PMID 7649996

116. MAR01209, EC 1.1.1.35, 1.1.1.211
   3(S),12(S)-dihydroxy-5-oxo-eicosa-(8E,10E,14Z)-trienoyl-CoA + NAD+ -> 3,5-dioxo-12(S)-hydroxy-eicosa-(8E,10E,14Z)-trienoyl-CoA + H+ + NADH  (peroxisome)
   Genes: ACAA1 and EHHADH and HSD17B4
   Evidence: PMID 7649996

117. MAR01211, EC 2.3.1.16
   3,5-dioxo-12(S)-hydroxy-eicosa-(8E,10E,14Z)-trienoyl-CoA + CoA -> 3-oxo-10(S)-hydroxy-octadeca-(6E,8E,12Z)-trienoyl-CoA + acetyl-CoA  (peroxisome)
   Genes: ACAA1 and MYO5B
   Evidence: PMID 7649996

118. MAR01213, EC 3.1.2.2
   3-oxo-10(S)-hydroxy-octadeca-(6E,8E,12Z)-trienoyl-CoA + H2O -> 3-oxo-10(S)-hydroxy-octadeca-(6E,8E,12Z)-trienoate + CoA + H+  (peroxisome)
   Genes: ACOT7 or ACOT2 or BAAT or ACOT4 or ACOT1 or ACOT6
   Evidence: PMID 11673457

119. MAR01245, EC 1.1.1.184
   20-COOH-10,11-dihydro-LTB4 + NADP+ -> 20-COOH-LTB4 + H+ + NADPH  (mitochondria)
   Genes: DHRS4 or CBR1 or CBR3
   Evidence: PMID 9862787, 8847485

120. MAR01133, EC 1.2.1.3
   20-COOH-LTB4 + 2 H+ + NADH -> 20-oxo-LTB4 + H2O + NAD+  (mitochondria)
   Genes: ALDH3A2 or ALDH2 or ALDH1B1 or ALDH9A1 or ALDH7A1
   Evidence: PMID 9799565, 9862787, 11368003 Closed in the default model.

121. MAR01247
   20-COOH-LTB4 + CoA + FAD + H2O + NAD+ -> 18-COOH-LTB4 + acetyl-CoA + FADH2 + H+ + NADH  (mitochondria)

122. MAR01249, EC 6.2.1.3
   20-COOH-LTB4 + ATP + CoA <-> 20-CoA-20-oxo-LTB4 + AMP + PPi  (mitochondria)
   Genes: ACSL4 or ACSBG1 or ACSL3 or ACSBG2 or SLC27A2 or ACSL1 or ACSL6 or ACSL5 or MEIKIN
   Evidence: PMID 9784915

123. MAR01253, EC 1.3.3.6
   20-CoA-20-oxo-LTB4 + O2 -> (18E)-20-oxo-20-CoA-LTB4 + H2O2  (mitochondria)
   Genes: ACOX3 or ACOX1
   Evidence: PMID 12054595

124. MAR01255, EC 4.2.1.17
   (18E)-20-oxo-20-CoA-LTB4 + H2O -> 20-CoA-20-oxo-18r-hydroxy-LTB4  (mitochondria)
   Genes: HADHA and EHHADH and ECHS1
   Evidence: PMID 12054595

125. MAR01257, EC 1.1.1.35, 1.1.1.211
   20-CoA-20-oxo-18r-hydroxy-LTB4 + NAD+ -> 18,20-dioxo-20-CoA-LTB4 + H+ + NADH  (mitochondria)
   Genes: HSD17B10 and HADHA and HADH
   Evidence: PMID 12054595

126. MAR01259, EC 2.3.1.16, 1.1.1.211
   18,20-dioxo-20-CoA-LTB4 + CoA -> 18-CoA-18-oxo-dinor-LTB4 + acetyl-CoA  (mitochondria)
   Genes: HADHA and HADHB and ACAA2
   Evidence: PMID 12054595

127. MAR01261, EC 3.1.2.2
   18-CoA-18-oxo-dinor-LTB4 + H2O -> CoA + H+ + omega-carboxy-trinor-LTB4  (mitochondria)
   Genes: ACOT7 or ACOT2 or BAAT or ACOT4 or ACOT1 or ACOT6
   Evidence: PMID 11673457

128. MAR01246, EC 1.1.1.184
   20-COOH-10,11-dihydro-LTB4 + NADP+ -> 20-COOH-LTB4 + H+ + NADPH  (peroxisome)
   Genes: DHRS4 or CBR1 or CBR3
   Evidence: PMID 9862787, 8847485 Closed in the default model.

129. MAR01251, EC 6.2.1.3
   20-COOH-LTB4 + ATP + CoA <-> 20-CoA-20-oxo-LTB4 + AMP + PPi  (peroxisome)
   Genes: ACSL4 or ACSBG1 or ACSL3 or ACSBG2 or SLC27A2 or ACSL1 or ACSL6 or ACSL5 or MEIKIN
   Evidence: PMID 9784915

130. MAR01254, EC 1.3.3.6
   20-CoA-20-oxo-LTB4 + O2 -> (18E)-20-oxo-20-CoA-LTB4 + H2O2  (peroxisome)
   Genes: ACOX3 or ACOX1
   Evidence: PMID 12054595

131. MAR01256, EC 4.2.1.17
   (18E)-20-oxo-20-CoA-LTB4 + H2O -> 20-CoA-20-oxo-18r-hydroxy-LTB4  (peroxisome)
   Genes: HADHA and EHHADH and ECI1 and ECI2
   Evidence: PMID 12054595

132. MAR01258, EC 1.1.1.35, 1.1.1.211
   20-CoA-20-oxo-18r-hydroxy-LTB4 + NAD+ -> 18,20-dioxo-20-CoA-LTB4 + H+ + NADH  (peroxisome)
   Genes: ACAA1 and EHHADH and HSD17B4
   Evidence: PMID 12054595

133. MAR01260, EC 2.3.1.16
   18,20-dioxo-20-CoA-LTB4 + CoA -> 18-CoA-18-oxo-dinor-LTB4 + acetyl-CoA  (peroxisome)
   Genes: ACAA1 and MYO5B
   Evidence: PMID 12054595

134. MAR01262, EC 3.1.2.2
   18-CoA-18-oxo-dinor-LTB4 + H2O -> CoA + H+ + omega-carboxy-trinor-LTB4  (peroxisome)
   Genes: ACOT7 or ACOT2 or BAAT or ACOT4 or ACOT1 or ACOT6
   Evidence: PMID 11673457

135. MAR01250, EC 6.2.1.3
   20-COOH-LTB4 + ATP + CoA -> 20-CoA-20-oxo-LTB4 + AMP + PPi  (endoplasmic reticulum)
   Genes: ACSL4 or ACSBG1 or ACSL3 or ACSBG2 or SLC27A2 or ACSL1 or ACSL6 or ACSL5 or MEIKIN
   Evidence: PMID 9784915 Closed in the default model.

136. MAR01264, EC 6.2.1.3
   10,11-dihydro-LTB4-CoA + AMP + PPi -> 10,11-dihydro-LTB4 + ATP + CoA  (mitochondria)
   Genes: ACSL4 or ACSBG1 or ACSL3 or ACSBG2 or SLC27A2 or ACSL1 or ACSL6 or ACSL5 or MEIKIN
   Evidence: PMID 9784915 Closed in the default model.

137. MAR01265, EC 6.2.1.3
   10,11-dihydro-LTB4-CoA + AMP + PPi -> 10,11-dihydro-LTB4 + ATP + CoA  (endoplasmic reticulum)
   Genes: ACSL4 or ACSBG1 or ACSL3 or ACSBG2 or SLC27A2 or ACSL1 or ACSL6 or ACSL5 or MEIKIN
   Evidence: PMID 9784915 Closed in the default model.

138. MAR01235, EC 1.14.13.30
   10,11-dihydro-LTB4 + H+ + NADPH + O2 -> 20-OH-10,11-dihydro-LTB4 + H2O + NADP+  (endoplasmic reticulum)
   Genes: CYP4F11 or CYP4F22 or CYP4F2 or CYP4F8 or CYP4F3
   Evidence: PMID 9862787, 8244977 Closed in the default model.

139. MAR01237, EC 1.14.13.30
   20-OH-10,11-dihydro-LTB4 + H+ + NADPH + O2 -> 10,11-dihydro-20-dihydroxy-LTB4 + H2O + NADP+  (endoplasmic reticulum)
   Genes: CYP4F11 or CYP4F22 or CYP4F2 or CYP4F8 or CYP4F3
   Evidence: PMID 9862787, 8244977 Closed in the default model.

140. MAR01239, EC 1.14.13.30
   10,11-dihydro-20-dihydroxy-LTB4 + H+ + NADPH + O2 -> 10,11-dihydro-20-trihydroxy-LTB4 + H2O + NADP+  (endoplasmic reticulum)
   Genes: CYP4F11 or CYP4F22 or CYP4F2 or CYP4F8 or CYP4F3
   Evidence: PMID 9862787, 8244977 Closed in the default model.

141. MAR01270, EC 1.3.3.6
   10,11-dihydro-LTB4-CoA + O2 -> 5(S),12(R)-dihydroxy-eicosa-2,8-trans-6,14-cis-tetraenoyl-CoA + H2O2  (mitochondria)
   Genes: ACOX3 or ACOX1
   Evidence: PMID 11368003, 9862787

142. MAR01272, EC 4.2.1.17
   5(S),12(R)-dihydroxy-eicosa-2,8-trans-6,14-cis-tetraenoyl-CoA + H2O -> 3(S),5(S),12(R)-trihydroxy-eicosa-8-trans-6,14-cis-trienoyl-CoA  (mitochondria)
   Genes: HADHA and EHHADH and ECHS1
   Evidence: PMID 11368003, 9862787

143. MAR01274, EC 1.1.1.35, 1.1.1.211
   3(S),5(S),12(R)-trihydroxy-eicosa-8-trans-6,14-cis-trienoyl-CoA + NAD+ -> 3-oxo-5(S),12(R)-dihydroxy-eicosa-8-trans-6,14-cis-trienoyl-CoA + H+ + NADH  (mitochondria)
   Genes: HSD17B10 and HADHA and HADH
   Evidence: PMID 11368003, 9862787

144. MAR01276, EC 2.3.1.16, 1.1.1.211
   3-oxo-5(S),12(R)-dihydroxy-eicosa-8-trans-6,14-cis-trienoyl-CoA + CoA -> 3(S),10(R)-OH-octadeca-6-trans-4,12-cis-trienoyl-CoA + acetyl-CoA  (mitochondria)
   Genes: HADHA and HADHB and ACAA2
   Evidence: PMID 9862787, 11368003

145. MAR01278, EC 3.1.2.2
   3(S),10(R)-OH-octadeca-6-trans-4,12-cis-trienoyl-CoA + H2O -> 3(S),10(R)-OH-octadeca-6-trans-4,12-cis-trienoate + CoA + H+  (mitochondria)
   Genes: ACOT7 or ACOT2 or BAAT or ACOT4 or ACOT1 or ACOT6
   Evidence: PMID 11673457

146. MAR01271, EC 1.3.3.6
   10,11-dihydro-LTB4-CoA + O2 -> 5(S),12(R)-dihydroxy-eicosa-2,8-trans-6,14-cis-tetraenoyl-CoA + H2O2  (peroxisome)
   Genes: ACOX3 or ACOX1
   Evidence: PMID 11368003, 9862787

147. MAR01273, EC 4.2.1.17
   5(S),12(R)-dihydroxy-eicosa-2,8-trans-6,14-cis-tetraenoyl-CoA + H2O -> 3(S),5(S),12(R)-trihydroxy-eicosa-8-trans-6,14-cis-trienoyl-CoA  (peroxisome)
   Genes: HADHA and EHHADH and ECI1 and ECI2
   Evidence: PMID 11368003, 9862787

148. MAR01275, EC 1.1.1.35, 1.1.1.211
   3(S),5(S),12(R)-trihydroxy-eicosa-8-trans-6,14-cis-trienoyl-CoA + NAD+ -> 3-oxo-5(S),12(R)-dihydroxy-eicosa-8-trans-6,14-cis-trienoyl-CoA + H+ + NADH  (peroxisome)
   Genes: ACAA1 and EHHADH and HSD17B4
   Evidence: PMID 11368003, 9862787

149. MAR01277, EC 2.3.1.16
   3-oxo-5(S),12(R)-dihydroxy-eicosa-8-trans-6,14-cis-trienoyl-CoA + CoA -> 3(S),10(R)-OH-octadeca-6-trans-4,12-cis-trienoyl-CoA + acetyl-CoA  (peroxisome)
   Genes: ACAA1 and MYO5B
   Evidence: PMID 9862787, 11368003

150. MAR01279, EC 3.1.2.2
   3(S),10(R)-OH-octadeca-6-trans-4,12-cis-trienoyl-CoA + H2O -> 3(S),10(R)-OH-octadeca-6-trans-4,12-cis-trienoate + CoA + H+  (peroxisome)
   Genes: ACOT7 or ACOT2 or BAAT or ACOT4 or ACOT1 or ACOT6
   Evidence: PMID 11673457

151. MAR01280, EC 1.1.1.184
   10,11-dihydro-12-epi-LTB4 + NADP+ -> 10,11-dihydro-12-oxo-LTB4 + H+ + NADPH  (cytosol)
   Genes: DHRS4 or CBR1 or CBR3 Closed in the default model.

152. MAR01281, EC 1.1.1.184
   10,11-dihydro-12-epi-LTB4 + NADP+ -> 10,11-dihydro-12-oxo-LTB4 + H+ + NADPH  (mitochondria)
   Genes: DHRS4 or CBR1 or CBR3 Closed in the default model.

153. MAR01287, EC 1.14.13.34
   H+ + leukotriene E4 + NADPH + O2 -> 20-hydroxy-LTE4 + H2O + NADP+  (peroxisome)
   Evidence: PMID 12054595

154. MAR01288, EC 1.1.1.1
   20-hydroxy-LTE4 + NAD+ -> 20-oxo-LTE4 + H+ + NADH  (peroxisome)
   Genes: ADHFE1 or ADH6 or ADH1A or ADH7 or ADH1B or ADH5 or ADH4 or ADH1C
   Evidence: PMID 12054595

155. MAR01289, EC 1.2.1.3
   20-oxo-LTE4 + H2O + NAD+ -> 20-COOH-LTE4 + 2 H+ + NADH  (peroxisome)
   Genes: ALDH3A2 or ALDH2 or ALDH1B1 or ALDH9A1 or ALDH7A1
   Evidence: PMID 12054595

156. MAR01290, EC 6.2.1.3
   20-COOH-LTE4-CoA + AMP + PPi <-> 20-COOH-LTE4 + ATP + CoA  (peroxisome)
   Genes: ACSL4 or ACSBG1 or ACSL3 or ACSBG2 or SLC27A2 or ACSL1 or ACSL6 or ACSL5 or MEIKIN
   Evidence: PMID 9784915

157. MAR01291, EC 1.3.3.6
   20-COOH-LTE4-CoA + O2 -> (18E)-20-oxo-20-CoA-LTE4 + H2O2  (peroxisome)
   Genes: ACOX3 or ACOX1
   Evidence: PMID 12054595

158. MAR01292, EC 4.2.1.17
   (18E)-20-oxo-20-CoA-LTE4 + H2O -> 18(R)-hydroxy-20-oxo-20-CoA-LTE4  (peroxisome)
   Genes: HADHA and EHHADH and ECI1 and ECI2
   Evidence: PMID 12054595

159. MAR01293, EC 1.1.1.35, 1.1.1.211
   18(R)-hydroxy-20-oxo-20-CoA-LTE4 + NAD+ -> 20-COOH-18-oxo-LTE4-CoA + H+ + NADH  (peroxisome)
   Genes: ACAA1 and EHHADH and HSD17B4
   Evidence: PMID 12054595, 12054595

160. MAR01294, EC 2.3.1.16
   20-COOH-18-oxo-LTE4-CoA + CoA -> acetyl-CoA + omega-COOH-dinor-LTE4-CoA  (peroxisome)
   Genes: ACAA1 and MYO5B
   Evidence: PMID 12054595

161. MAR01295, EC 3.1.2.2
   18-COOH-LTE4 + CoA + H+ <-> H2O + omega-COOH-dinor-LTE4-CoA  (peroxisome)
   Genes: ACOT7 or ACOT2 or BAAT or ACOT4 or ACOT1 or ACOT6
   Evidence: PMID 11673457

162. MAR01296, EC 1.3.3.6
   O2 + omega-COOH-dinor-LTE4-CoA -> 18-COOH-(16E)-dinor-LTE5-CoA + H2O2  (peroxisome)
   Genes: ACAA1 or ACOX3 or ACOX1 or ACOX2
   Evidence: PMID 12054595

163. MAR01297, EC 1.3.1.34
   18-COOH-(15E)-dinor-LTE4-CoA + NADP+ <-> 18-COOH-(16E)-dinor-LTE5-CoA + H+ + NADPH  (peroxisome)
   Genes: DECR1 or DECR2
   Evidence: PMID 12054595

164. MAR01298, EC 5.3.3.8
   16e-18-oxo-18-CoA-dinor-LTE4 <-> 18-COOH-(15E)-dinor-LTE4-CoA  (peroxisome)
   Genes: HADHA and EHHADH and ECI1 and ECI2
   Evidence: PMID 12054595

165. MAR01299, EC 4.2.1.17
   16e-18-oxo-18-CoA-dinor-LTE4 + H2O -> 16(S)-hydroxy-18-oxo-18-CoA-LTE4  (peroxisome)
   Genes: HADHA and EHHADH and ECI1 and ECI2
   Evidence: PMID 12054595

166. MAR01300, EC 1.1.1.35, 1.1.1.211
   16(S)-hydroxy-18-oxo-18-CoA-LTE4 + NAD+ -> 16,18-oxo-18-CoA-dinor-LTE4 + H+ + NADH  (peroxisome)
   Genes: ACAA1 and EHHADH and HSD17B4
   Evidence: PMID 12054595, 12054595

167. MAR01301, EC 2.3.1.16
   16e-18-oxo-18-CoA-dinor-LTE4 + CoA + H2O -> acetyl-CoA + 5 H+ + omega-COOH-tetranor-LTE3-CoA  (peroxisome)
   Genes: ACAA1 and MYO5B

168. MAR01303, EC 1.3.3.6
   3 H+ + O2 + omega-COOH-tetranor-LTE3-CoA -> (13E)-tetranor-16-oxo-16-CoA-LTE4 + H2O2  (peroxisome)
   Genes: ACOX3 or ACOX1

169. MAR01304, EC 3.1.2.2
   (13E)-tetranor-16-oxo-16-CoA-LTE4 + H2O -> (13E)-tetranor-16-carboxy-LTE4 + CoA + H+  (peroxisome)
   Genes: ACOT7 or ACOT2 or BAAT or ACOT4 or ACOT1 or ACOT6
   Evidence: PMID 11673457